One subsystem of AGORA2 Klebsiella pneumoniae ATCC BAA 1705, a genome-scale metabolic model of Klebsiella pneumoniae ATCC BAA 1705, version 2.01: 15 reactions and 26 genes.
Reactions are grouped by the subsystem they have in other AGORA2 strains.

1. galactose-6-phosphate isomerase, EC 5.3.1.26
   6-Phospho-D-galactose ⇌ D-Tagatose 6-phosphate  (cytoplasm)
   Genes: WP_002888357.1 or KPBAA1705_RS12640

2. Galactitol-1-phosphate dehydrogenase, EC 1.1.1.251
   Galactitol 1-phosphate + NAD+ ⇌ H+ + NADH + D-Tagatose 6-phosphate  (cytoplasm)
   Genes: WP_002918123.1 or KPBAA1705_RS23025 or WP_002918123.1 or KPBAA1705_RS23025

3. galactonate dehydratase, EC 4.2.1.6
   D-Galactonate → 2-Dehydro-3-deoxy-D-galactonate + H2O  (cytoplasm)
   Genes: KPBAA1705_RS14020 or KPBAA1705_RS14020

4. 2-dehydro-3-deoxygalactonokinase, EC 2.7.1.58
   2-Dehydro-3-deoxy-D-galactonate + ATP → 2-Dehydro-3-deoxy-D-galactonate 6-phosphate + ADP + H+  (cytoplasm)
   Genes: KPBAA1705_RS14010 or KPBAA1705_RS12015

5. 2-dehydro-3-deoxy-6-phosphogalactonate aldolase, EC 4.1.2.21
   2-Dehydro-3-deoxy-D-galactonate 6-phosphate ⇌ Glyceraldehyde 3-phosphate + Pyruvate  (cytoplasm)
   Genes: KPBAA1705_RS12020 or KPBAA1705_RS14015 or KPBAA1705_RS23490

6. Tagatose-bisphosphate aldolase, EC 4.1.2.40
   D-Tagatose 1,6-biphosphate ⇌ Dihydroxyacetone phosphate + Glyceraldehyde 3-phosphate  (cytoplasm)
   Genes: KPBAA1705_RS04855

7. galactitol-1-phosphate:NAD+ oxidoreductase
   Galactitol 1-phosphate + NAD+ ⇌ L-Tagatose 6-phosphate + NADH  (cytoplasm)
   Genes: KPBAA1705_RS23025 or WP_002918123.1

8. 3-Ketolactose galactohydrolase
   3-Ketolactose + H2O ⇌ 3-Keto-beta-D-galactose + beta D-glucose  (cytoplasm)
   Genes: KPBAA1705_RS31030 or KPBAA1705_RS17320 or KPBAA1705_RS31240 or WP_002892001.1

9. b-galactosidase, EC 3.2.1.23
   H2O + Lactose → D-Galactose + D-glucose  (cytoplasm)
   Genes: KPBAA1705_RS31240 or KPBAA1705_RS17320 or WP_002892001.1 or KPBAA1705_RS31030 or KPBAA1705_RS31030 or KPBAA1705_RS17320 or KPBAA1705_RS31240 or WP_002892001.1

10. Galactokinase, EC 2.7.1.6
   ATP + D-Galactose → ADP + D-galactopyranose 1-phosphate + H+  (cytoplasm)
   Genes: WP_002895144.1 or KPBAA1705_RS07975

11. Galactose-1-Phosphate Uridylyltransferase, EC 2.7.7.10, 2.7.7.64
   D-galactopyranose 1-phosphate + H+ + UTP ⇌ Diphosphate + UDP-D-galactose(2-)  (cytoplasm)
   Genes: KPBAA1705_RS07970 or WP_002895147.1

12. UDPglucose 4-Epimerase, EC 5.1.3.2
   UDPglucose ⇌ UDP-D-galactose(2-)  (cytoplasm)
   Genes: KPBAA1705_RS07965 or WP_002895150.1

13. UDPglucose-Hexose-1-Phosphate Uridylyltransferase, EC 2.7.7.12
   D-galactopyranose 1-phosphate + UDPglucose ⇌ D-Glucose 1-phosphate + UDP-D-galactose(2-)  (cytoplasm)

14. UTP-Glucose-1-Phosphate Uridylyltransferase, EC 2.7.7.9
   D-Glucose 1-phosphate + H+ + UTP ⇌ Diphosphate + UDPglucose  (cytoplasm)
   Genes: WP_002910105.1 or KPBAA1705_RS21160 or KPBAA1705_RS20475

15. 1,4-Lactone hydroxyacylhydrolase
   1,4-Lactone + H2O ⇌ 4-Hydroxyacid + H+  (cytoplasm)
   Genes: WP_002910438.1 or WP_002889433.1

Genes: KPBAA1705_RS14010, KPBAA1705_RS12015, KPBAA1705_RS12020, KPBAA1705_RS14015, KPBAA1705_RS23490, WP_002888357.1, KPBAA1705_RS12640, KPBAA1705_RS14020, WP_002895144.1, KPBAA1705_RS07975, KPBAA1705_RS07970, WP_002895147.1, WP_002910105.1, KPBAA1705_RS21160, KPBAA1705_RS20475, WP_002918123.1, KPBAA1705_RS23025, KPBAA1705_RS31030, KPBAA1705_RS17320, KPBAA1705_RS31240, WP_002892001.1, WP_002910438.1, WP_002889433.1, KPBAA1705_RS04855, KPBAA1705_RS07965, WP_002895150.1

Subsystem: Galactose metabolism